spermidine biosynthesis I in an organism or community that the file does not name
Subsystem of filtered-Reactions.tbl (DriesClose/Validation-PaRMMoSaHN), a genome-scale metabolic model of an organism or community that the file does not name. It holds 4 reactions and 2 genes.

reaction | equation | compartment | EC | gene rule | PMID
rxn00127_c0: S-adenosyl-L-methionine carboxy-lyase [(5-deoxy-5-adenosyl)(3-aminopropyl)methylsulfonium-forming] | H+ + S-Adenosyl-L-methionine → CO2 + S-Adenosylmethioninamine | cytosol | 4.1.1.50 | NOEMGP_05780 | -
rxn01406_c0: S-Adenosylmethioninamine:putrescine 3-aminopropyltransferase | S-Adenosylmethioninamine + Putrescine ⇌ H+ + 5-Methylthioadenosine + Spermidine | cytosol | 2.5.1.16 | NOEMGP_05770 | -
rxn02061_c0: S-adenosylmethioninamine:spermidine 3-aminopropyltransferase | S-Adenosylmethioninamine + Spermidine ⇌ H+ + 5-Methylthioadenosine + Spermine | cytosol | 2.5.1.16 | NOEMGP_05770 | -
rxn12049_c0: S-adenosylmethioninamine:cadaverine 3-aminopropyltransferase | S-Adenosylmethioninamine + Cadaverine ⇌ H+ + 5-Methylthioadenosine + Aminopropylcadaverine | cytosol | 2.5.1.16 | NOEMGP_05770 | -

Genes: NOEMGP_05780, NOEMGP_05770